One subsystem of KBase model GCF_000009745.1, a genome-scale metabolic model of Vibrio vulnificus YJ016: 6 reactions and 9 genes.
The model file names no subsystems; reactions are grouped by the subsystem or pathway that their identifiers have in BiGG, VMH, KEGG or MetaCyc, so a group may be only a fragment of its pathway.

reaction | equation | compartment | EC | gene rule | PMID
acetaldehyde:NAD+ oxidoreductase (CoA-acetylating) | NAD + CoA + Acetaldehyde <=> NADH + Acetyl-CoA + H+ | cytosol | 1.2.1.10 | BJE04_RS05920 | -
L-Phenylalanine,tetrahydrobiopterin:oxygen oxidoreductase (4-hydroxylating) | O2 + L-Phenylalanine + Tetrahydrobiopterin => H2O + L-Tyrosine + Dihydrobiopterin | cytosol | 1.14.16.1 | BJE04_RS20445 | -
(S)-3-hydroxyacyl-CoA:NAD+ oxidoreductase | NAD + 4 H+ + (3S)-3-Hydroxyadipyl-CoA <=> NADH + 3-Oxoadipyl-CoA | cytosol | 1.1.1.157, 1.1.1.35 | BJE04_RS20590 and BJE04_RS11615 and BJE04_RS20585 and BJE04_RS00400 | -
2-oxopent-4-enoate hydratase | H2O + Oxopent-4-enoate => 4-Hydroxy-2-oxovalerate | cytosol | 4.2.1.80 | BJE04_RS20965 | -
L-Phenylalanine:2-oxoglutarate aminotransferase | 2-Oxoglutarate + L-Phenylalanine <=> L-Glutamate + Phenylpyruvate | cytosol | 2.6.1.1, 2.6.1.5, 2.6.1.57 | BJE04_RS06770 | -
Phenylpyruvate:oxygen oxidoreductase (hydroxylating,decarboxylating) | O2 + Phenylpyruvate => CO2 + 2-Hydroxyphenylacetate | cytosol | 1.13.11.27 | BJE04_RS07430 | -

Genes: BJE04_RS05920, BJE04_RS07430, BJE04_RS20445, BJE04_RS20590, BJE04_RS11615, BJE04_RS20585, BJE04_RS00400, BJE04_RS20965, BJE04_RS06770

Subsystem: Phenylalanine metabolism